AGORA2 Bacillus cereus VD048, a genome-scale metabolic model of Bacillus cereus VD048: subsystems with one or two reactions

D-Arginine and D-ornithine metabolism
- 2-Oxocarboxylate + D-arginine ⇌ 5-Guanidino-2-oxopentanoate + D-Amino acid + proton in the cytosol. D-Arginine:2-oxoglutarate aminotransferase, encoded by WP_002165885.1 or WP_002129974.1.
- 2-Oxocarboxylate + D-ornithinium(1+) ⇌ 5-amino-2-oxopentanoic acid + D-Amino acid + proton in the cytosol. D-Ornithine:2-oxoglutarate aminotransferase, encoded by WP_002129974.1 or WP_002165885.1.

Toluene degradation
- (Hydroxymethylphenyl)succinyl-CoA + Nicotinamide adenine dinucleotide ⇌ Benzoylsuccinyl-CoA + proton + Nicotinamide adenine dinucleotide - reduced in the cytosol. (3S)-3-Hydroxyacyl-CoA:NAD+ oxidoreductase, encoded by WP_002015954.1 or IIG_RS23070.
- 4-Methylmuconolactone ⇌ 3-Methylmuconolactone in the cytosol. 4-Carboxymethyl-4-methylbut-2-en-1,4-olide methylmutase, encoded by WP_002167058.1.

Carbon fixation pathways in prokaryotes
- 3-hydroxypropanoyl-CoA(4-) ⇌ Water + acryloyl-CoA(4-) in the cytosol. 3-Hydroxypropionyl-CoA hydro-lyase, encoded by WP_002012316.1 or WP_002010905.1 or WP_002088868.1 or IIG_RS01940 or WP_002015489.1 or WP_002015250.1 or WP_002013746.1.
- 3-hydroxypropanoyl-CoA(4-) + ADP + hydrogenphosphate ⇌ 3-hydroxypropionate + ATP + Coenzyme A in the cytosol. 3-Hydroxypropionyl-CoA Synthatase, encoded by WP_002012745.1 or IIG_RS12935.

Caprolactam degradation
- N-(6-Aminohexanoyl)-6-aminohexanoate + Water ⇌ 2 6-Aminohexanoate in the cytosol. N-(6-Aminohexanoyl)-6-aminohexanoate amidohydrolase, encoded by WP_002165317.1.

Glycine, serine and threonine metabolism
- 2-Aminobut-2-enoate + Water ⇌ 2-Oxobutanoate + Ammonium in the cytosol. 2-Aminobut-2-enoate aminohydrolase (spontaneous), encoded by WP_002013704.1.

Steroid metabolism
- Acetyl-CoA + cortisol ⇌ Coenzyme A + Hydrocortisone acetate in the cytosol. Acetyl-CoA:cortisol O-acetyltransferase, encoded by WP_033710333.1.
- 25(S)-trihydroxycoprostanoyl-CoA + Nicotinamide adenine dinucleotide ⇌ 3a,7a-Dihydroxy-5b-24-oxocholestanoyl-CoA + proton + Nicotinamide adenine dinucleotide - reduced in the cytosol. 3alpha,7alpha,24-trihydroxy-5beta-cholestanoyl-CoA oxidoreductase (NAD), encoded by WP_002015954.1 or IIG_RS23070.

Tropane, piperidine and pyridine alkaloid biosynthesis
- Acetyl-CoA + Pseudotropine ⇌ Acetylpseudotropine + Coenzyme A in the cytosol. acetyl-CoA:pseudotropine O-acetyltransferase, encoded by IIG_RS03590 or WP_002015087.1.
- Acyl coenzyme A + Pseudotropine ⇌ Coenzyme A + proton + O-Acylpseudotropine in the cytosol. acyl-CoA:pseudotropine O-acyltransferase, encoded by IIG_RS03590 or WP_002015087.1.

Phosphonate and phosphinate metabolism
- (2-Aminoethyl)phosphonate + Pyruvate → L-alanine + Phosphonoacetaldehyde in the cytosol. 2 aminoethylphosphonate pyruvate transaminase (EC 2.6.1.37), encoded by IIG_RS17345.

Indole alkaloid biosynthesis
- 17-O-Acetylnorajmaline + Nicotinamide adenine dinucleotide phosphate ⇌ 1,2-Dihydrovomilenine + 2 proton + Nicotinamide adenine dinucleotide phosphate - reduced in the cytosol. 17-O-acetylnorajmaline:NADP+ oxidoreductase, encoded by WP_002166092.1.

Atrazine degradation
- Biuret + Water ⇌ Allophanate + Ammonium in the cytosol. biuret amidohydrolase, encoded by IIG_RS05080 or WP_002014496.1 or IIG_RS04540 or WP_002014846.1.
- Biuret + Water + proton ⇌ Carbon dioxide + Ammonium + Urea in the cytosol. Biuret amidohydrolase, encoded by WP_002014846.1 or IIG_RS04540 or WP_002014496.1 or IIG_RS05080.

C5-branched dibasic acid metabolism
- (3S)-Citryl-CoA ⇌ Acetyl-CoA + proton + Oxaloacetate in the cytosol. (3S)-citryl-CoA oxaloacetate-lyase (acetyl-CoA-forming), encoded by IIG_RS20505.

Oxidative phosphorylation
- 4 proton [cytosol] + 0.5 O2 [cytosol] + Ubiquinol-8 [cytosol] → Water [cytosol] + 4 proton [extracellular space] + Ubiquinone-8 [cytosol]. Cytochrome Cbb3 oxidase (Ubiquinol) (EC 1.10.3.10), encoded by 1053226.3.938_5.peg or 1053226.3.939_6.peg or 1053226.3.940_7.peg or 1053226.3.941_8.peg.
- Water + Diphosphate → proton + 2 hydrogenphosphate in the cytosol. Inorganic Diphosphatase (EC 3.6.1.1), encoded by WP_002032629.1 or IIG_RS10550.

Nicotine degradation
- 2,3-Dimethylmalate ⇌ Propionate + Pyruvate in the cytosol. 2,3-Dimethylmalate pyruvate-lyase, encoded by WP_002015815.1.

tRNA Charging
- L-Glutamyl-tRNA(Glu) + proton + Nicotinamide adenine dinucleotide phosphate - reduced → L-Glutamate 1-semialdehyde + Nicotinamide adenine dinucleotide phosphate + tRNA (Glu) in the cytosol. glutamyl-tRNA reductase (EC 1.2.1.70), encoded by WP_002015353.1 or IIG_RS02140.
- ATP + L-glutamate + tRNA (Glu) → AMP + L-Glutamyl-tRNA(Glu) + Diphosphate in the cytosol. Glutamyl-tRNA synthetase (EC 6.1.1.17), encoded by IIG_RS28870.

Glycosphingolipid metabolism
- gibberellin A1(1-) + Water → GA2 + D-Galactose in the cytosol. Beta-Galactosidase (EC 3.2.1.23), encoded by IIG_RS27225.

Arachidonic acid metabolism
- 5(S)-HPETE(1-) + 2 Reduced glutathione → 5(S)-HETE + Oxidized glutathione + Water in the cytosol. Glutathione Peroxidase (EC 1.11.1.9), encoded by WP_002012499.1.

Biosynthesis of siderophore group nonribosomal peptides
- Water + Isochorismate → 2,3-Dihydro-2,3-dihydroxybenzoate + Pyruvate in the cytosol. isochorismatase (EC 3.3.2.1), encoded by WP_002009622.1 or IIG_RS09930 or WP_002011612.1 or IIG_RS03140 or IIG_RS16065 or IIG_RS27110 or WP_002011914.1 or WP_002012770.1 or WP_002012695.1 or WP_002091344.1 or WP_002013428.1 or IIG_RS09925 or IIG_RS19000 or WP_002011048.1.
- Isochorismate → Pyruvate + Salicylic acid, o-Hydroxybenzoic acid in the cytosol. Isochorismate pyruvate-lyase (salicylate-forming) (EC 4.1.99.-), encoded by WP_002015042.1 or WP_002165348.1 or IIG_RS07600 or IIG_RS03400.

Taurine and hypotaurine metabolism
- L-cysteate(1-) + proton → Carbon dioxide + Taurine in the cytosol. 3-Sulfoalanine Carboxy-Lyase (EC 4.1.1.15, 4.1.1.29), encoded by WP_002166367.1 or IIG_RS04605 or WP_002128878.1.
- L-arginine + Taurine ⇌ Ornithine + Taurocyamine in the cytosol. L-arginine:taurine amidinotransferase, encoded by IIG_RS07815 or IIG_RS27955.

Histone phosphorylation
- Protein serine ⇌ [Protein]-D-serine in the cytosol. [Protein]-L-serine epimerase, encoded by WP_002015338.1 or IIG_RS02060.
- ATP + Protein histidine → ADP + proton + Protein N-pros-phosphohistidine in the cytosol. ATP:protein-L-histidine N(pi)-phosphotransferase, encoded by IIG_RS01400 or WP_002015546.1.

Limonene and pinene degradation
- cis-2-Methyl-5-isopropylhexa-2,5-dienal + Water + Nicotinamide adenine dinucleotide ⇌ cis-2-Methyl-5-isopropylhexa-2,5-dienoic acid + 2 proton + Nicotinamide adenine dinucleotide - reduced in the cytosol. cis-2-Methyl-5-isopropylhexa-2,5-dienal dehydrogenase, encoded by WP_002014577.1 or IIG_RS05670 or WP_002109897.1 or IIG_RS12550.
- Water + Nicotinamide adenine dinucleotide + trans-2-Methyl-5-isopropylhexa-2,5-dienal ⇌ 2 proton + Nicotinamide adenine dinucleotide - reduced + trans-2-Methyl-5-isopropylhexa-2,5-dienoic acid in the cytosol. trans-2-Methyl-5-isopropylhexa-2,5-dienal dehydrogenase, encoded by WP_002109897.1 or WP_002014577.1 or IIG_RS05670 or IIG_RS12550.

Primary amine metabolism
- Water + N-Methyl-2-oxoglutaramate ⇌ 2-Oxoglutarate + methylammonium in the cytosol. N-Methyl-2-oxoglutaramate methylamidohydrolase, encoded by WP_002010897.1 or WP_002165068.1 or WP_002165927.1 or WP_002165958.1.

Naphthalene degradation
- 2-Methylnaphthalene + Fumarate → Naphthyl-2-methyl-succinic acid in the cytosol. Spore photoproduct lyase (EC 4.1.99.-), encoded by IIG_RS07600 or IIG_RS03400 or WP_002015042.1 or WP_002165348.1.
- Naphthyl-2-methyl-succinic acid + Succinyl-CoA ⇌ Naphthyl-2-methyl-succinyl-CoA + Succinate in the cytosol. Acetyl-CoA:acetoacetyl-CoA transferase, alpha subunit (EC 2.8.3.8) (EC 2.8.3.-), encoded by IIG_RS13150 and IIG_RS13155.

Cyanoamino acid metabolism
- (Z)-Phenylacetaldehyde oxime ⇌ Benzyl cyanide + Water in the cytosol. (Z)-phenylacetaldehyde-oxime hydro-lyase, encoded by IIG_RS12900 or WP_002009971.1 or IIG_RS13910 or WP_002012758.1 or IIG_RS28375 or WP_002127023.1.

Aminophosphonate metabolism
- Water + Phosphonoacetaldehyde → Acetaldehyde + hydrogenphosphate in the cytosol. phosphonoacetaldehyde hydrolase (EC 3.11.1.1), encoded by IIG_RS17350 or WP_002166111.1.

Bile acid synthesis
- choloyl-CoA(4-) + Water → Cholate + Coenzyme A + proton in the cytosol. Palmitoyl Coenzyme A Hydrolase, encoded by IIG_RS12935 or WP_002012745.1.
- Nicotinamide adenine dinucleotide + 5beta-cholestane-3alpha,7alpha,26-triol ⇌ proton + Nicotinamide adenine dinucleotide - reduced + 3alpha,7alpha-dihydroxy-5beta-cholestan-26-al in the cytosol. Alcohol Dehydrogenase Bile Acid Biosynthesis, encoded by WP_002013180.1 or IIG_RS13270 or WP_002014240.1 or IIG_RS02615 or WP_002165322.1 or IIG_RS11185 or WP_002165894.1.

Lipoate metabolism
- ATP + Lipoate ⇌ lipoyl-AMP(1-) + Diphosphate in the cytosol. RE1944 (EC 2.3.1.65), encoded by IIG_RS18490.

Carbon fixation in photosynthetic organisms
- Water + Sedoheptulose 1,7-bisphosphate → hydrogenphosphate + Sedoheptulose 7-phosphate in the cytosol. Sedoheptulose 1,7-bisphosphate 1-phosphohydrolase, encoded by WP_002011701.1.

Others
- ATP + Dephospho-CoA + proton ⇌ Adenine + 2-(5-triphosphoribosyl)-3-dephospho-CoA in the cytosol. triphosphoribosyl-dephospho-CoA synthase, encoded by WP_000517533.1 or IIG_RS21665 or IIG_RS04955.
- Water + Peptide-L-methionine + Oxidized thioredoxin ⇌ Peptide-L-methionine (R)-S-oxide + Reduced thioredoxin in the cytosol. Peptide-methionine thioredoxin-disulfide S-oxidoreductase, encoded by IIG_RS21075.